Cardiolipin Biosynthesis CL(i-12:0/i-12:0/a-13:0/i-12:0)[rac] (SMP0376030)

Organism: Homo sapiens
Category: Metabolite Pathway / Metabolic

Description:
Cardiolipin (CL) is an important component of the inner mitochondrial membrane where it constitutes about 20% of the total lipid composition. It is essential for the optimal function of numerous enzymes that are involved in mitochondrial energy metabolism (Wikipedia). Cardiolipin biosynthesis occurs mainly in the mitochondria, but there also exists an alternative synthesis route for CDP-diacylglycerol that takes place in the endoplasmic reticulum. This second route may supplement this pathway. All membrane-localized enzymes are coloured dark green in the image. First, dihydroxyacetone phosphate (or glycerone phosphate) from glycolysis is used by the cytosolic enzyme glycerol-3-phosphate dehydrogenase [NAD(+)] to synthesize sn-glycerol 3-phosphate. Second, the mitochondrial outer membrane enzyme glycerol-3-phosphate acyltransferase esterifies an acyl-group to the sn-1 position of sn-glycerol 3-phosphate to form 1-acyl-sn-glycerol 3-phosphate (lysophosphatidic acid or LPA). Third, the enzyme 1-acyl-sn-glycerol-3-phosphate acyltransferase converts LPA into phosphatidic acid (PA or 1,2-diacyl-sn-glycerol 3-phosphate) by esterifying an acyl-group to the sn-2 position of the glycerol backbone. PA is then transferred to the inner mitochondrial membrane to continue cardiolipin synthesis. Fourth, magnesium-dependent phosphatidate cytidylyltransferase catalyzes the conversion of PA into CDP-diacylglycerol. Fifth, CDP-diacylglycerol--glycerol-3-phosphate 3-phosphatidyltransferase synthesizes phosphatidylglycerophosphate (PGP). Sixth, phosphatidylglycerophosphatase and protein-tyrosine phosphatase dephosphorylates PGP to form phosphatidylglycerol (PG). Last, cardiolipin synthase catalyzes the synthesis of cardiolipin by transferring a phosphatidyl group from a second CDP-diacylglycerol to PG. It requires a divalent metal cation cofactor.

Reactions among these elements:
1. Dihydroxyacetone phosphate + NADH => Glycerol 3-phosphate + NAD; catalyst: Glycerol-3-phosphate dehydrogenase [NAD(+)], cytoplasmic (GPD1)
2. Isododecanoyl-CoA + Glycerol 3-phosphate => Coenzyme A + LysoPA(i-12:0/0:0); catalyst: Glycerol-3-phosphate acyltransferase (GPAM)
3. LysoPA(i-12:0/0:0) + Isododecanoyl-CoA => PA(i-12:0/i-12:0) + Coenzyme A; catalyst: 1-Acyl-sn-glycerol-3-phosphate acyltransferase epsilon (AGPAT5)
4. Cytidine triphosphate + PA(i-12:0/i-12:0) => Pyrophosphate + CDP-DG(i-12:0/i-12:0); catalyst: Phosphatidate cytidylyltransferase 2 (CDS2)
5. CDP-DG(i-12:0/i-12:0) + Glycerol 3-phosphate => PGP(i-12:0/i-12:0) + Cytidine monophosphate; catalyst: CDP-diacylglycerol--glycerol-3-phosphate 3-phosphatidyltransferase, mitochondrial (PGS1)

Proteins:
Glycerol-3-phosphate dehydrogenase [NAD(+)], cytoplasmic (GPD1, P21695); 1-Acyl-sn-glycerol-3-phosphate acyltransferase epsilon (AGPAT5, Q9NUQ2); Phosphatidate cytidylyltransferase 2 (CDS2, O95674); CDP-diacylglycerol--glycerol-3-phosphate 3-phosphatidyltransferase, mitochondrial (PGS1, Q32NB8); Phosphatidylglycerophosphatase and protein-tyrosine phosphatase 1 (PTPMT1, Q8WUK0); Cardiolipin synthase (CRLS1, Q9UJA2); Glycerol-3-phosphate acyltransferase

Genes in the diagram:
GPAM

Metabolites:
CDP-DG(a-13:0/i-12:0); CDP-DG(i-12:0/i-12:0); Coenzyme A; Cytidine monophosphate; Cytidine triphosphate; Dihydroxyacetone phosphate; Glycerol 3-phosphate; Hydrogen Ion; Isododecanoyl-CoA; LysoPA(i-12:0/0:0); NAD; NADH; PA(i-12:0/i-12:0); PG(16:0/16:0); PGP(i-12:0/i-12:0); Phosphate; Pyrophosphate; Water

References:
PMID 16678169, PMID 21173190, PMID 22409430, PMID 18238778, PMID 24549054, PMID 7772607, PMID 14702039, PMID 17974005